One subsystem of HOP62 (SysBioChalmers/EnzymeConstrained_humanModels), a genome-scale metabolic model of Homo sapiens: 9 reactions and 3 genes.

reaction | equation | compartment | EC | gene rule | PMID
3- (4-Hydroxyphenyl-)Lactate Formation | 4-hydroxyphenylpyruvate + H+ + NADH => NAD+ + 4-hydroxyphenyllactate | mitochondria | 1.1.1.222, 1.1.1.237 | - | 11583838, 12232327
4-Hydroxycinnamate Formation | 4-hydroxyphenyllactate => H2O + 4-coumarate | mitochondria | 4.2.1.- | - | 11583838, 12232327
P-Coumaroyl Coenzyme A Formation | ATP + CoA + 4-coumarate => AMP + PPi + 4-coumaroyl-CoA | mitochondria | 6.2.1.12 | - | 11583838, 12232327
4-Hydroxybenzoyl Coenzyme A Formation | CoA + H2O + NAD+ + 4-coumaroyl-CoA => acetyl-CoA + H+ + NADH + 4-hydroxybenzoyl-CoA | mitochondria | - | - | 11583838, 12232327
4-Hydroxybenzoate Formation | H2O + 4-hydroxybenzoyl-CoA => 4-hydroxybenzoate + CoA + H+ | mitochondria | 3.1.2.23 | - | 11583838, 12232327
Ubiquinone Biosynthesis Monooxgenase Coq6 | 2-methoxy-6-(all-trans-decaprenyl)phenol + O2 => H2O + 2-Decaprenyl-6-Methoxy-1,4-Benzoquinone | mitochondria | - | COQ6 | 11051212, 1965190, 7380842
Ubiquinone Biosynthesis Methyltransferase Coq5 | SAM + 2-Decaprenyl-6-Methoxy-1,4-Benzoquinone => H+ + SAH + 2-Decaprenyl-6-Methoxy-3-Methyl-1,4-Benzoquinone | mitochondria | - | - | 10777520, 1965190, 7380842
Ubiquinone Biosynthesis Coq7 | H+ + NADPH + O2 + 2-Decaprenyl-6-Methoxy-3-Methyl-1,4-Benzoquinone => H2O + NADP+ + 2-Decaprenyl-5-Hydroxy-6-Methoxy-3-Methyl-1,4-Benzoquinone | mitochondria | 3.1.1.1 | COQ7 | 11051212, 1965190, 7380842
Methyltransferase Coq3 | SAM + 2-Decaprenyl-5-Hydroxy-6-Methoxy-3-Methyl-1,4-Benzoquinone => H+ + SAH + ubiquinone | mitochondria | - | COQ3 | 10777520, 11051212, 1965190, 7380842

Subsystem: Ubiquinone synthesis